One subsystem of 1261064.4 (emmamglass/Gardnerella_Pangenome), a genome-scale metabolic model of Gardnerella vaginalis JCP8066: 3 reactions and 5 genes.
The model file names no subsystems; reactions are grouped by the subsystem or pathway that their identifiers have in BiGG, VMH, KEGG or MetaCyc, so a group may be only a fragment of its pathway.
Identifiers like blo:BL1356 are KEGG genes, often of other species, which seem to stand in for this genome's matching genes.

- meso-2,6-Diaminopimelate + UDP-N-acetylmuramoyl-L-alanyl-D-glutamate + ATP -> UDP-N-acetylmuramoyl-L-alanyl-D-gamma-glutamyl-meso-2-6-diaminopimelate + ADP + Phosphate + H+ in the cytosol. Udp-N-Acetylmuramoyl-L-Alanyl-D-Glutamate:(L)-Meso-2,6-Diaminoheptanedioate Gamma-Ligase (Adp-Forming) (EC 6.3.2.13), encoded by blo:BL1356 or pacd:EGX94_09825.
- ATP + Ala-Ala + UDP-N-acetylmuramoyl-L-alanyl-D-gamma-glutamyl-meso-2-6-diaminopimelate <-> ADP + Phosphate + H+ + UDP-N-acetylmuramoyl-L-alanyl-D-glutamyl-6-carboxy-L-lysyl-D-alanyl- D-alanine in the cytosol. UDP-N-acetylmuramoyl-L-alanyl-D-glutamyl-meso-2,6-diaminopimeloyl-D-alanyl-D-alanine synthetase (EC 6.3.2.10, 6.3.2.15), encoded by gvh:HMPREF9231_1087 or slac:SKTS_14590.
- N-Succinyl-L-2,6-diaminopimelate + H2O <-> LL-2,6-Diaminopimelate + Succinate in the cytosol. N-Succinyl-LL-2,6-diaminoheptanedioate amidohydrolase (EC 3.5.1.18), encoded by sgo:SGO_0459.

Genes: blo:BL1356, pacd:EGX94_09825, gvh:HMPREF9231_1087, slac:SKTS_14590, sgo:SGO_0459

Subsystem: Lysine biosynthesis